AGORA2 Helicobacter pylori Hp H 24b: Alanine and aspartate metabolism
Organism: Helicobacter pylori Hp H 24b
10 reactions and 10 genes.
Reactions are grouped by the subsystem they have in other AGORA2 strains.

1. L-alanine dehydrogenase (ALAD_L), EC 1.4.1.1
   L-alanine + H2O + NAD+ => H+ + NADH + Ammonium + Pyruvate  (cytoplasm)
   Genes: 992094.3.1525.peg

2. Alanine Racemase (ALAR), EC 5.1.1.1
   L-alanine <=> D-alanine  (cytoplasm)
   Genes: 992094.3.1126.peg

3. D-alanine--D-alanine ligase (EC 6.3.2.4) (ALAALA)
   2 D-alanine + ATP => ADP + D-Alanyl-D-alanine + H+ + phosphate  (cytoplasm)

4. D-Amino acid dehydrogenase (DAAD), EC 1.4.99.1
   D-alanine + FAD + H2O => FADH2 + Ammonium + Pyruvate  (cytoplasm)
   Genes: AYS76_RS05425

5. Argininosuccinate Lyase (ARGSL), EC 4.3.2.1
   N(omega)-(L-Arginino)succinate <=> L-arginine + Fumarate  (cytoplasm)
   Genes: 992094.3.560_25.peg

6. L Aspartate ammonia ligase ADP forming, irreversible (ASPNH4Li)
   L-aspartate + ATP + Ammonium => ADP + L-asparagine + H+ + phosphate  (cytoplasm)
   Genes: WP_001197127.1

7. L-Asparagine:hydroxylamine gamma-aspartyltransferase (HAGAT)
   L-asparagine + H+ + Hydroxylamine <=> L-Aspartylhydroxamate + Ammonium  (cytoplasm)
   Genes: WP_000117353.1

8. L-Asparagine Amidohydrolase / Cyanoamino Acid Metabolism / Nitrogen Metabolism Ec:3.5.1.1 Ec:3.5.1.38 (r0127)
   L-asparagine + H2O => L-aspartate + Ammonium  (cytoplasm)
   Genes: 992094.3.898_15.peg

9. L-aspartase (ASPT), EC 4.3.1.1
   L-aspartate => Fumarate + Ammonium  (cytoplasm)
   Genes: WP_001217501.1 or AYS76_RS03985

10. Aspartate Transaminase (ASPTA), EC 2.6.1.1
   2-Oxoglutarate + L-aspartate <=> L-glutamate + Oxaloacetate  (cytoplasm)
   Genes: 992094.3.845.peg

Genes: 992094.3.1525.peg, 992094.3.1126.peg, 992094.3.560_25.peg, WP_001197127.1, WP_001217501.1, AYS76_RS03985, 992094.3.845.peg, AYS76_RS05425, WP_000117353.1, 992094.3.898_15.peg